# Metabolic pathways - Escherichia coli O78:H11:K80 H10407 (ETEC) (part 5 of 10)
KEGG pathway elh01100
Organism: Escherichia coli O78:H11:K80 H10407 (ETEC) (Prokaryotes > Bacteria > Enterobacteria > Escherichia)
Genes are placed on KEGG's reference pathway by orthology. The organism may not use every step.

## Adenine ribonucleotide biosynthesis, IMP => ADP,ATP (module M00049, complete in this genome)
1) IMP <=> N6-(1,2-Dicarboxyethyl)-AMP. GTP + IMP + L-Aspartate <=> GDP + Orthophosphate + N6-(1,2-Dicarboxyethyl)-AMP (R01135, EC 6.3.4.4). Catalysed by adenylosuccinate synthase: ETEC_4523.
2) N6-(1,2-Dicarboxyethyl)-AMP <=> AMP. N6-(1,2-Dicarboxyethyl)-AMP <=> Fumarate + AMP (R01083, EC 4.3.2.2). Catalysed by adenylosuccinate lyase: ETEC_1255.
3) AMP <=> ADP. ATP + AMP <=> 2 ADP (R00127, EC 2.7.4.3). Catalysed by adenylate kinase: ETEC_0526.
4) ADP <=> ATP. ATP + NDP <=> ADP + Nucleoside triphosphate (R00331, EC 2.7.4.6). Catalysed by nucleoside-diphosphate kinase: ndk.

## Polyamine biosynthesis, arginine => agmatine => putrescine => spermidine (module M00133, complete in this genome)
1) L-Arginine <=> Agmatine. L-Arginine <=> Agmatine + CO2 (R00566, EC 4.1.1.19). Catalysed by arginine decarboxylase: ETEC_4425; arginine decarboxylase: ETEC_3130.
2) Agmatine <=> Putrescine. Agmatine + H2O <=> Putrescine + Urea (R01157, EC 3.5.3.11). Catalysed by agmatinase: ETEC_3129.
3) New starting compound: S-Adenosyl-L-methionine <=> S-Adenosylmethioninamine. S-Adenosyl-L-methionine + H+ <=> S-Adenosylmethioninamine + CO2 (R00178, EC 4.1.1.50). Catalysed by S-adenosylmethionine decarboxylase: ETEC_0116.
4) S-Adenosylmethioninamine + Putrescine <=> Spermidine. S-Adenosylmethioninamine + Putrescine <=> 5'-Methylthioadenosine + Spermidine (R01920, EC 2.5.1.16). Catalysed by spermidine synthase: ETEC_0117.

## CMP-KDO biosynthesis, ribulose-5P => CMP-KDO (module M00063, complete in this genome)
1) D-Ribulose 5-phosphate <=> D-Arabinose 5-phosphate. D-Arabinose 5-phosphate <=> D-Ribulose 5-phosphate (R01530, EC 5.3.1.13). Catalysed by arabinose-5-phosphate isomerase: ETEC_3462.
2) D-Arabinose 5-phosphate <=> 3-Deoxy-D-manno-octulosonate 8-phosphate. 3-Deoxy-D-manno-octulosonate 8-phosphate + Orthophosphate <=> Phosphoenolpyruvate + D-Arabinose 5-phosphate + H2O (R03254, EC 2.5.1.55). Catalysed by 2-dehydro-3-deoxyphosphooctonate aldolase (KDO 8-P synthase): ETEC_1319.
3) 3-Deoxy-D-manno-octulosonate 8-phosphate <=> 3-Deoxy-D-manno-octulosonate. 3-Deoxy-D-manno-octulosonate 8-phosphate + H2O <=> 3-Deoxy-D-manno-octulosonate + Orthophosphate (R03350, EC 3.1.3.45). Catalysed by 3-deoxy-D-manno-octulosonate 8-phosphate phosphatase (KDO 8-P phosphatase): ETEC_3463.
4) 3-Deoxy-D-manno-octulosonate <=> CMP-3-deoxy-D-manno-octulosonate. CTP + 3-Deoxy-D-manno-octulosonate <=> Diphosphate + CMP-3-deoxy-D-manno-octulosonate (R03351, EC 2.7.7.38). Catalysed by 3-deoxy-manno-octulosonate cytidylyltransferase (CMP-KDO synthetase): ETEC_0986.

## Assimilatory sulfate reduction, sulfate => H2S (module M00176, complete in this genome)
1) Sulfate <=> Adenylyl sulfate. ATP + Sulfate <=> Diphosphate + Adenylyl sulfate (R00529, EC 2.7.7.4). Catalysed by sulfate adenylyltransferase subunit 1: ETEC_2942; sulfate adenylyltransferase subunit 2: ETEC_2943.
2) Adenylyl sulfate <=> 3'-Phosphoadenylyl sulfate. ATP + Adenylyl sulfate <=> ADP + 3'-Phosphoadenylyl sulfate (R00509, EC 2.7.1.25). Catalysed by adenylylsulfate kinase: ETEC_2941.
3) 3'-Phosphoadenylyl sulfate <=> Sulfite. Thioredoxin + 3'-Phosphoadenylyl sulfate <=> Thioredoxin disulfide + Sulfite + Adenosine 3',5'-bisphosphate (R02021, EC 1.8.4.8). Catalysed by phosphoadenosine phosphosulfate reductase: ETEC_2955.
4) Sulfite <=> Hydrogen sulfide. Hydrogen sulfide + 3 NADP+ + 3 H2O <=> Sulfite + 3 NADPH + 3 H+ (R00858, EC 1.8.1.2). Catalysed by sulfite reductase (NADPH) flavoprotein alpha-component: ETEC_2957; sulfite reductase (NADPH) hemoprotein beta-component: ETEC_2956.

## Glycine cleavage system (module M00621, complete in this genome)
1) Glycine + Lipoylprotein <=> [Protein]-S8-aminomethyldihydrolipoyllysine + CO2 (R03425, EC 1.4.4.2). Catalysed by glycine cleavage system P protein (glycine dehydrogenase): ETEC_3096.
2) [Protein]-S8-aminomethyldihydrolipoyllysine + Tetrahydrofolate <=> Dihydrolipoylprotein + 5,10-Methylenetetrahydrofolate + Ammonia (R04125, EC 2.1.2.10). Catalysed by glycine cleavage system T protein (aminomethyltransferase): ETEC_3098.
3) Dihydrolipoylprotein <=> Lipoylprotein. Dihydrolipoylprotein + NAD+ <=> Lipoylprotein + NADH + H+ (R03815, EC 1.8.1.4). Catalysed by dihydrolipoyl dehydrogenase: ETEC_0112.
4) From the substrate of step 2: Glycine + Tetrahydrofolate <=> Ammonia + 5,10-Methylenetetrahydrofolate. Glycine + Tetrahydrofolate + NAD+ <=> 5,10-Methylenetetrahydrofolate + Ammonia + CO2 + NADH + H+ (R01221, EC 1.4.1.27). Catalysed by glycine cleavage system P protein (glycine dehydrogenase): ETEC_3096; dihydrolipoyl dehydrogenase: ETEC_0112; glycine cleavage system T protein (aminomethyltransferase): ETEC_3098; glycine cleavage system H protein: ETEC_3097.

## Galactose degradation, Leloir pathway, galactose => alpha-D-glucose-1P (module M00632, complete in this genome)
1) D-Galactose <=> alpha-D-Galactose (R10619, EC 5.1.3.3). Catalysed by aldose 1-epimerase: ETEC_0760, ETEC_4149.
2) alpha-D-Galactose <=> alpha-D-Galactose 1-phosphate. ATP + alpha-D-Galactose <=> ADP + alpha-D-Galactose 1-phosphate (R01092, EC 2.7.1.6). Catalysed by galactokinase: ETEC_0761.
3) alpha-D-Galactose 1-phosphate + UDP-glucose <=> UDP-alpha-D-galactose + D-Glucose 1-phosphate. UDP-glucose + alpha-D-Galactose 1-phosphate <=> D-Glucose 1-phosphate + UDP-alpha-D-galactose (R00955, EC 2.7.7.12). Catalysed by UDPglucose--hexose-1-phosphate uridylyltransferase: ETEC_0762.
4) UDP-alpha-D-galactose <=> UDP-glucose. UDP-glucose <=> UDP-alpha-D-galactose (R00291, EC 5.1.3.2). Catalysed by UDP-glucose 4-epimerase: ETEC_0763.

## Leucine biosynthesis, 2-oxoisovalerate => 2-oxoisocaproate (module M00432, complete in this genome)
1) 3-Methyl-2-oxobutanoic acid + Acetyl-CoA <=> alpha-Isopropylmalate. alpha-Isopropylmalate + CoA <=> Acetyl-CoA + 3-Methyl-2-oxobutanoic acid + H2O (R01213, EC 2.3.3.13). Catalysed by 2-isopropylmalate synthase: ETEC_0073.
2) alpha-Isopropylmalate => (2R,3S)-3-Isopropylmalate. alpha-Isopropylmalate <=> 2-Isopropylmaleate + H2O (R03968, EC 4.2.1.33). Catalysed by 3-isopropylmalate/(R)-2-methylmalate dehydratase large subunit: ETEC_0071; 3-isopropylmalate/(R)-2-methylmalate dehydratase small subunit: ETEC_0070. Then: (2R,3S)-3-Isopropylmalate <=> 2-Isopropylmaleate + H2O (R04001, EC 4.2.1.33). Catalysed by 3-isopropylmalate/(R)-2-methylmalate dehydratase large subunit: ETEC_0071; 3-isopropylmalate/(R)-2-methylmalate dehydratase small subunit: ETEC_0070.
3) (2R,3S)-3-Isopropylmalate <=> 4-Methyl-2-oxopentanoate. (2R,3S)-3-Isopropylmalate + NAD+ <=> (2S)-2-Isopropyl-3-oxosuccinate + NADH + H+ (R04426, EC 1.1.1.85). Catalysed by 3-isopropylmalate dehydrogenase: ETEC_0072. Then: 4-Methyl-2-oxopentanoate + CO2 <=> (2S)-2-Isopropyl-3-oxosuccinate (R01652). Non-enzymatic.

## Fatty acid biosynthesis, initiation (module M00082, complete in this genome)
1) Acetyl-CoA <=> Malonyl-CoA. ATP + Acetyl-CoA + HCO3- <=> ADP + Orthophosphate + Malonyl-CoA (R00742, EC 6.4.1.2). Catalysed by acetyl-CoA carboxylase, biotin carboxylase subunit: ETEC_3515; acetyl-CoA carboxylase carboxyl transferase subunit alpha: ETEC_0180; acetyl-CoA carboxylase carboxyl transferase subunit beta: ETEC_2452; acetyl-CoA carboxylase biotin carboxyl carrier protein: ETEC_3514.
2) Malonyl-CoA <=> Malonyl-[acyl-carrier protein]. Malonyl-CoA + Acyl-carrier protein <=> CoA + Malonyl-[acyl-carrier protein] (R01626, EC 2.3.1.39). Catalysed by [acyl-carrier-protein] S-malonyltransferase: ETEC_1157.
3) From the substrate of step 1: Acetyl-CoA <=> Acetyl-[acyl-carrier protein]. Reaction R01624. No gene is listed for this step.
4) Acetyl-[acyl-carrier protein] + Malonyl-[acyl-carrier protein] <=> Acetoacetyl-[acp]. Reaction R04355 (ETEC_2459, ETEC_3182, ETEC_1160, ETEC_3185), as in step 1 of module M00083.
Alternative to steps 3-4: Acetyl-CoA + Malonyl-[acyl-carrier protein] <=> Acetoacetyl-[acp]. Acetyl-CoA + Malonyl-[acyl-carrier protein] <=> Acetoacetyl-[acp] + CoA + CO2 (R10707, EC 2.3.1.180). Catalysed by 3-oxoacyl-[acyl-carrier-protein] synthase III: ETEC_1156.

## Pyruvate oxidation, pyruvate => acetyl-CoA (module M00307, complete in this genome)
1) Pyruvate + Thiamin diphosphate => 2-(alpha-Hydroxyethyl)thiamine diphosphate. Pyruvate + Thiamin diphosphate <=> 2-(alpha-Hydroxyethyl)thiamine diphosphate + CO2 (R00014, EC 1.2.4.1, 2.2.1.6). Catalysed by pyruvate dehydrogenase E1 component: ETEC_0110; acetolactate synthase I/II/III large subunit: ETEC_0076, ETEC_3965, ETEC_4051; acetolactate synthase I/III small subunit: ETEC_0077, ETEC_3964; acetolactate synthase II small subunit: ETEC_4052.
2) 2-(alpha-Hydroxyethyl)thiamine diphosphate + Enzyme N6-(lipoyl)lysine <=> [Dihydrolipoyllysine-residue acetyltransferase] S-acetyldihydrolipoyllysine + Thiamin diphosphate (R03270, EC 1.2.4.1). Catalysed by pyruvate dehydrogenase E1 component: ETEC_0110.
3) [Dihydrolipoyllysine-residue acetyltransferase] S-acetyldihydrolipoyllysine => Acetyl-CoA + Enzyme N6-(dihydrolipoyl)lysine. Acetyl-CoA + Enzyme N6-(dihydrolipoyl)lysine <=> CoA + [Dihydrolipoyllysine-residue acetyltransferase] S-acetyldihydrolipoyllysine (R02569, EC 2.3.1.12). Catalysed by pyruvate dehydrogenase E2 component (dihydrolipoyllysine-residue acetyltransferase): ETEC_0111.
Alternative to steps 1-3: Pyruvate <=> Acetyl-CoA. Pyruvate + CoA + NAD+ <=> Acetyl-CoA + CO2 + NADH + H+ (R00209, EC 1.2.1.104). Catalysed by pyruvate dehydrogenase E1 component: ETEC_0110; dihydrolipoyl dehydrogenase: ETEC_0112; pyruvate dehydrogenase E2 component (dihydrolipoyllysine-residue acetyltransferase): ETEC_0111. Alternatively: 2 Reduced ferredoxin + Acetyl-CoA + CO2 + 2 H+ <=> 2 Oxidized ferredoxin + Pyruvate + CoA (R01196, EC 1.2.7.1). Catalysed by pyruvate-ferredoxin/flavodoxin oxidoreductase: ETEC_1452. Alternatively: Pyruvate + CoA + Oxidized flavodoxin <=> Acetyl-CoA + CO2 + Reduced flavodoxin (R10866, EC 1.2.8.1). Catalysed by pyruvate-ferredoxin/flavodoxin oxidoreductase: ETEC_1452.
4) Enzyme N6-(dihydrolipoyl)lysine <=> Enzyme N6-(lipoyl)lysine. Reaction R07618 (ETEC_0112), as in step 6 of module M00009.

## Glycogen biosynthesis, glucose-1P => glycogen/starch (module M00854, complete in this genome)
1) D-Glucose 1-phosphate <=> UDP-glucose. UTP + D-Glucose 1-phosphate <=> Diphosphate + UDP-glucose (R00289, EC 2.7.7.9). Catalysed by UTP--glucose-1-phosphate uridylyltransferase: ETEC_1340, ETEC_2185.
2) UDP-glucose <=> Amylose. Reaction R00292. No gene is listed for this step.
3) From the substrate of step 1: D-Glucose 1-phosphate <=> ADP-glucose. ATP + D-Glucose 1-phosphate <=> Diphosphate + ADP-glucose (R00948, EC 2.7.7.27). Catalysed by glucose-1-phosphate adenylyltransferase: ETEC_3679.
4) ADP-glucose <=> Amylose. ADP-glucose + Amylose <=> ADP + Amylose (R02421, EC 2.4.1.21). Catalysed by starch synthase: ETEC_3678.
5) Amylose <=> Starch (R02110, EC 2.4.1.18). Catalysed by 1,4-alpha-glucan branching enzyme: ETEC_3681.

## Lipoic acid biosynthesis, plants and bacteria, octanoyl-ACP => dihydrolipoyl-E2/H (module M00881, complete in this genome)
1) Octanoyl-[acp] <=> [Lipoyl-carrier protein E2]-N6-octanoyl-L-lysine. Octanoyl-[acp] + Lipoyl-carrier protein E2 <=> [Lipoyl-carrier protein E2]-N6-octanoyl-L-lysine + Acyl-carrier protein (R12427, EC 2.3.1.181). Catalysed by lipoyl(octanoyl) transferase: ETEC_0658.
2) [Lipoyl-carrier protein E2]-N6-octanoyl-L-lysine <=> Enzyme N6-(dihydrolipoyl)lysine. [Lipoyl-carrier protein E2]-N6-octanoyl-L-lysine + [Fe-S] cluster scaffold protein carrying a [4Fe-4S]2+ cluster + 2 S-Adenosyl-L-methionine + 2 Reduced [2Fe-2S] ferredoxin + 8 H+ <=> Enzyme N6-(dihydrolipoyl)lysine + [Fe-S] cluster scaffold protein + 2 Hydrogen sulfide + 4 Fe2+ + 2 L-Methionine + 2 5'-Deoxyadenosine + 2 Oxidized [2Fe-2S] ferredoxin (R12423, EC 2.8.1.8). Catalysed by lipoyl synthase: ETEC_0656.
3) From the substrate of step 1: Octanoyl-[acp] <=> [Glycine cleavage system H]-N6-octanoyl-L-lysine. Octanoyl-[acp] + Glycine cleavage system H <=> [Glycine cleavage system H]-N6-octanoyl-L-lysine + Acyl-carrier protein (R12428, EC 2.3.1.181). Catalysed by lipoyl(octanoyl) transferase: ETEC_0658.
4) [Glycine cleavage system H]-N6-octanoyl-L-lysine <=> Dihydrolipoylprotein. [Glycine cleavage system H]-N6-octanoyl-L-lysine + [Fe-S] cluster scaffold protein carrying a [4Fe-4S]2+ cluster + 2 S-Adenosyl-L-methionine + 2 Reduced [2Fe-2S] ferredoxin + 8 H+ <=> Dihydrolipoylprotein + [Fe-S] cluster scaffold protein + 2 Hydrogen sulfide + 4 Fe2+ + 2 L-Methionine + 2 5'-Deoxyadenosine + 2 Oxidized [2Fe-2S] ferredoxin (R12424, EC 2.8.1.8). Catalysed by lipoyl synthase: ETEC_0656.

## Guanine ribonucleotide degradation, GMP => Urate (module M00959, complete in this genome)
1) GMP <=> Guanosine. GMP + H2O <=> Guanosine + Orthophosphate (R01227, EC 3.1.3.5, 3.1.3.-). Catalysed by 5'-nucleotidase: ETEC_0692; 5'/3'-nucleotidase: ETEC_2935; 5'-nucleotidase / UDP-sugar diphosphatase: ETEC_0532; GMP/IMP 5'-nucleotidase: ETEC_3649.
2) Guanosine <=> Guanine. Guanosine + Orthophosphate <=> Guanine + alpha-D-Ribose 1-phosphate (R02147, EC 2.4.2.1). Catalysed by purine-nucleoside phosphorylase: ETEC_2519; purine-nucleoside phosphorylase: ETEC_4740; purine-nucleoside/S-methyl-5'-thioadenosine phosphorylase / adenosine deaminase: ETEC_2802; purine/pyrimidine-nucleoside phosphorylase: ETEC_0444.
3) Guanine <=> Xanthine. Guanine + H2O <=> Xanthine + Ammonia (R01676, EC 3.5.4.3). Catalysed by guanine deaminase: ETEC_3077.
4) Xanthine <=> Urate. Reaction R02103 (ETEC_3060, ETEC_0341, ETEC_0342, ETEC_3061, ETEC_3062, ETEC_0343), as in step 7 of module M00958.

## Thiamine salvage pathway, HMP/HET => TMP (module M00899, complete in this genome)
1) 5-(2-Hydroxyethyl)-4-methylthiazole <=> 4-Methyl-5-(2-phosphooxyethyl)thiazole. ATP + 5-(2-Hydroxyethyl)-4-methylthiazole <=> ADP + 4-Methyl-5-(2-phosphooxyethyl)thiazole (R04448, EC 2.7.1.50). Catalysed by hydroxyethylthiazole kinase: ETEC_2243.
2) New starting compound: 4-Amino-5-hydroxymethyl-2-methylpyrimidine <=> 4-Amino-2-methyl-5-(phosphooxymethyl)pyrimidine. ATP + 4-Amino-5-hydroxymethyl-2-methylpyrimidine <=> ADP + 4-Amino-2-methyl-5-(phosphooxymethyl)pyrimidine (R03471, EC 2.7.1.49). Catalysed by hydroxymethylpyrimidine/phosphomethylpyrimidine kinase: ETEC_2242.
3) 4-Amino-2-methyl-5-(phosphooxymethyl)pyrimidine <=> 4-Amino-5-hydroxymethyl-2-methylpyrimidine diphosphate. Reaction R04509 (ETEC_2242), as in step 7 of module M00127.
4) 4-Amino-5-hydroxymethyl-2-methylpyrimidine diphosphate + 4-Methyl-5-(2-phosphooxyethyl)thiazole <=> Thiamin monophosphate. 4-Amino-5-hydroxymethyl-2-methylpyrimidine diphosphate + 4-Methyl-5-(2-phosphooxyethyl)thiazole <=> Diphosphate + Thiamin monophosphate (R03223, EC 2.5.1.3). Catalysed by thiamine-phosphate pyrophosphorylase: ETEC_4253.

## dTDP-D-Fuc4NAc biosynthesis, Glc-1P => dTDP-D-Fuc4NAc (module M01025, complete in this genome)
1) D-Glucose 1-phosphate <=> dTDP-glucose. dTTP + D-Glucose 1-phosphate <=> Diphosphate + dTDP-glucose (R02328, EC 2.7.7.24). Catalysed by glucose-1-phosphate thymidylyltransferase: ETEC_4071.
2) dTDP-glucose <=> dTDP-4-oxo-6-deoxy-D-glucose. dTDP-glucose <=> dTDP-4-oxo-6-deoxy-D-glucose + H2O (R06513, EC 4.2.1.46). Catalysed by dTDP-glucose 4,6-dehydratase: ETEC_4070.
3) dTDP-4-oxo-6-deoxy-D-glucose <=> dTDP-4-amino-4,6-dideoxy-D-galactose. dTDP-4-amino-4,6-dideoxy-D-galactose + 2-Oxoglutarate <=> dTDP-4-oxo-6-deoxy-D-glucose + L-Glutamate (R04438, EC 2.6.1.59). Catalysed by dTDP-4-amino-4,6-dideoxygalactose transaminase: ETEC_4073.
4) dTDP-4-amino-4,6-dideoxy-D-galactose <=> dTDP-4-acetamido-4,6-dideoxy-alpha-D-galactose. Acetyl-CoA + dTDP-4-amino-4,6-dideoxy-D-galactose <=> CoA + dTDP-4-acetamido-4,6-dideoxy-alpha-D-galactose (R10142, EC 2.3.1.210). Catalysed by dTDP-4-amino-4,6-dideoxy-D-galactose acyltransferase: ETEC_4072.

## Serine biosynthesis, glycerate-3P => serine (module M00020, complete in this genome)
1) 3-Phospho-D-glycerate <=> 3-Phosphonooxypyruvate. 3-Phospho-D-glycerate + NAD+ <=> 3-Phosphonooxypyruvate + NADH + H+ (R01513, EC 1.1.1.95). Catalysed by D-3-phosphoglycerate dehydrogenase / 2-oxoglutarate reductase: ETEC_3105.
2) 3-Phosphonooxypyruvate <=> O-Phospho-L-serine. O-Phospho-L-serine + 2-Oxoglutarate <=> 3-Phosphonooxypyruvate + L-Glutamate (R04173, EC 2.6.1.52). Catalysed by phosphoserine aminotransferase: ETEC_0975.
3) O-Phospho-L-serine <=> L-Serine. O-Phospho-L-serine + H2O <=> L-Serine + Orthophosphate (R00582, EC 3.1.3.3). Catalysed by phosphoserine phosphatase: ETEC_4743.

## Phenylalanine biosynthesis, chorismate => phenylpyruvate => phenylalanine (module M00024, complete in this genome)
1) Chorismate <=> Prephenate (R01715, EC 5.4.99.5). Catalysed by chorismate mutase / prephenate dehydratase: P-protein (ETEC_2806); chorismate mutase / prephenate dehydrogenase: T-protein (ETEC_2807).
2) Prephenate <=> Phenylpyruvate. Prephenate <=> Phenylpyruvate + H2O + CO2 (R01373, EC 4.2.1.51). Catalysed by chorismate mutase / prephenate dehydratase: P-protein.
3) Phenylpyruvate <=> L-Phenylalanine. L-Phenylalanine + 2-Oxoglutarate <=> Phenylpyruvate + L-Glutamate (R00694, EC 2.6.1.1, 2.6.1.57, 2.6.1.9). Catalysed by aspartate aminotransferase: ETEC_0996; histidinol-phosphate aminotransferase: ETEC_2165; aromatic-amino-acid transaminase: ETEC_4364.

## Tyrosine biosynthesis, chorismate => HPP => tyrosine (module M00025, complete in this genome)
1) Chorismate <=> Prephenate. Reaction R01715 (P-protein, T-protein), as in step 1 of module M00024.
2) Prephenate <=> 3-(4-Hydroxyphenyl)pyruvate. Prephenate + NAD+ <=> 3-(4-Hydroxyphenyl)pyruvate + CO2 + NADH + H+ (R01728, EC 1.3.1.12). Catalysed by chorismate mutase / prephenate dehydrogenase: T-protein.
3) 3-(4-Hydroxyphenyl)pyruvate <=> L-Tyrosine. L-Tyrosine + 2-Oxoglutarate <=> 3-(4-Hydroxyphenyl)pyruvate + L-Glutamate (R00734, EC 2.6.1.1, 2.6.1.57, 2.6.1.9). Catalysed by aspartate aminotransferase: ETEC_0996; histidinol-phosphate aminotransferase: ETEC_2165; aromatic-amino-acid transaminase: ETEC_4364.

## Proline biosynthesis, glutamate => proline (module M00015, complete in this genome)
1) L-Glutamate <=> L-Glutamyl 5-phosphate. ATP + L-Glutamate <=> ADP + L-Glutamyl 5-phosphate (R00239, EC 2.7.2.11). Catalysed by glutamate 5-kinase: ETEC_0265.
2) L-Glutamyl 5-phosphate <=> L-Glutamate 5-semialdehyde. L-Glutamate 5-semialdehyde + Orthophosphate + NADP+ <=> L-Glutamyl 5-phosphate + NADPH + H+ (R03313, EC 1.2.1.41). Catalysed by glutamate-5-semialdehyde dehydrogenase: ETEC_0266.
3) L-Glutamate 5-semialdehyde <=> (S)-1-Pyrroline-5-carboxylate. L-Glutamate 5-semialdehyde <=> (S)-1-Pyrroline-5-carboxylate + H2O (R03314). Non-enzymatic.
4) (S)-1-Pyrroline-5-carboxylate <=> L-Proline. L-Proline + NADP+ <=> (S)-1-Pyrroline-5-carboxylate + NADPH + H+ (R01251, EC 1.5.1.2). Catalysed by pyrroline-5-carboxylate reductase: ETEC_0439.

## Betaine biosynthesis, choline => betaine (module M00555, complete in this genome)
1) Choline <=> Betaine aldehyde. Choline + Acceptor <=> Betaine aldehyde + Reduced acceptor (R01025, EC 1.1.99.1). Catalysed by choline dehydrogenase: ETEC_0367.
2) Betaine aldehyde <=> Betaine. Betaine aldehyde + NAD+ + H2O <=> Betaine + NADH + 2 H+ (R02565, EC 1.2.1.8). Catalysed by betaine-aldehyde dehydrogenase: ETEC_0368. Alternatively: Betaine aldehyde + NADP+ + H2O <=> Betaine + NADPH + 2 H+ (R02566, EC 1.2.1.8). Catalysed by betaine-aldehyde dehydrogenase: ETEC_0368.

## Phosphatidylethanolamine (PE) biosynthesis, PA => PS => PE (module M00093, complete in this genome)
1) Phosphatidate <=> CDP-diacylglycerol. CTP + Phosphatidate <=> Diphosphate + CDP-diacylglycerol (R01799, EC 2.7.7.41). Catalysed by phosphatidate cytidylyltransferase: ETEC_0170, ETEC_1481.
2) CDP-diacylglycerol <=> Phosphatidylserine. CDP-diacylglycerol + L-Serine <=> CMP + Phosphatidylserine (R01800, EC 2.7.8.8). Catalysed by CDP-diacylglycerol---serine O-phosphatidyltransferase: ETEC_2798.
3) Phosphatidylserine <=> Phosphatidylethanolamine. Phosphatidylserine <=> Phosphatidylethanolamine + CO2 (R02055, EC 4.1.1.65). Catalysed by phosphatidylserine decarboxylase: ETEC_4509.

## Arginine biosynthesis, ornithine => arginine (module M00844, complete in this genome)
1) Carbamoyl phosphate + L-Ornithine <=> L-Citrulline. Carbamoyl phosphate + L-Ornithine <=> Orthophosphate + L-Citrulline (R01398, EC 2.1.3.3). Catalysed by ornithine carbamoyltransferase: ETEC_4600.
2) L-Citrulline + L-Aspartate <=> N-(L-Arginino)succinate. ATP + L-Citrulline + L-Aspartate <=> AMP + Diphosphate + N-(L-Arginino)succinate (R01954, EC 6.3.4.5). Catalysed by argininosuccinate synthase: ETEC_3438.
3) N-(L-Arginino)succinate <=> L-Arginine + Fumarate. N-(L-Arginino)succinate <=> Fumarate + L-Arginine (R01086, EC 4.3.2.1). Catalysed by argininosuccinate lyase: ETEC_4228.

## Sulfoquinovose degradation, sulfoglycolytic Embden-Meyerhof pathway, beta-sulfoquinovose => (S)-DHPS (module M01049, complete in this genome)
1) 6-Sulfo-beta-D-quinovose <=> 6-Deoxy-6-sulfo-D-fructose (R10765, EC 5.3.1.31). Catalysed by sulfoquinovose isomerase: ETEC_4150.
2) 6-Deoxy-6-sulfo-D-fructose <=> 6-Deoxy-6-sulfo-D-fructose 1-phosphate. ATP + 6-Deoxy-6-sulfo-D-fructose <=> ADP + 6-Deoxy-6-sulfo-D-fructose 1-phosphate (R10970, EC 2.7.1.184). Catalysed by sulfofructose kinase: ETEC_4153.
3) 6-Deoxy-6-sulfo-D-fructose 1-phosphate <=> (2S)-3-Sulfolactaldehyde. 6-Deoxy-6-sulfo-D-fructose 1-phosphate <=> Glycerone phosphate + (2S)-3-Sulfolactaldehyde (R10760, EC 4.1.2.57). Catalysed by sulfofructosephosphate aldolase: ETEC_4151.
4) (2S)-3-Sulfolactaldehyde <=> (2S)-2,3-Dihydroxypropane-1-sulfonate. (2S)-2,3-Dihydroxypropane-1-sulfonate + NAD+ <=> (2S)-3-Sulfolactaldehyde + NADH + H+ (R10719, EC 1.1.1.373). Catalysed by 4-hydroxybutyrate dehydrogenase / sulfolactaldehyde 3-reductase: ETEC_4152.

## GDP-Man biosynthesis, Fru-6P => GDP-Man (module M01000, complete in this genome)
1) D-Fructose 6-phosphate <=> D-Mannose 6-phosphate. D-Mannose 6-phosphate <=> D-Fructose 6-phosphate (R00772, EC 5.3.1.8). Catalysed by mannose-6-phosphate isomerase: ETEC_1647.
2) D-Mannose 6-phosphate <=> D-Mannose 1-phosphate (R01818, EC 5.4.2.8). Catalysed by phosphomannomutase: ETEC_2181, ETEC_2191.
3) D-Mannose 1-phosphate <=> GDP-mannose. GTP + D-Mannose 1-phosphate <=> Diphosphate + GDP-mannose (R00885, EC 2.7.7.13). Catalysed by mannose-1-phosphate guanylyltransferase: ETEC_2182, ETEC_2192.

## Cysteine biosynthesis, serine => cysteine (module M00021, complete in this genome)
1) L-Serine <=> O-Acetyl-L-serine. L-Serine + Acetyl-CoA <=> O-Acetyl-L-serine + CoA (R00586, EC 2.3.1.30). Catalysed by serine O-acetyltransferase: ETEC_3850, ETEC_4728.
2) O-Acetyl-L-serine + Hydrogen sulfide <=> L-Cysteine. O-Acetyl-L-serine + Hydrogen sulfide <=> L-Cysteine + Acetate (R00897, EC 2.5.1.47). Catalysed by cysteine synthase: ETEC_2527.

## C10-C20 isoprenoid biosynthesis, bacteria (module M00364, complete in this genome)
1) Dimethylallyl diphosphate + Isopentenyl diphosphate <=> Geranyl diphosphate. Dimethylallyl diphosphate + Isopentenyl diphosphate <=> Diphosphate + Geranyl diphosphate (R01658, EC 2.5.1.1). Catalysed by farnesyl diphosphate synthase: ETEC_0474.
2) Geranyl diphosphate + Isopentenyl diphosphate <=> trans,trans-Farnesyl diphosphate. Geranyl diphosphate + Isopentenyl diphosphate <=> Diphosphate + trans,trans-Farnesyl diphosphate (R02003, EC 2.5.1.10). Catalysed by farnesyl diphosphate synthase: ETEC_0474.
3) trans,trans-Farnesyl diphosphate + Isopentenyl diphosphate <=> Geranylgeranyl diphosphate. Reaction R02061. No gene is listed for this step.

## Glutathione biosynthesis, glutamate => glutathione (module M00118, complete in this genome)
1) L-Glutamate <=> gamma-L-Glutamyl-L-cysteine. ATP + L-Glutamate + L-Cysteine <=> ADP + Orthophosphate + gamma-L-Glutamyl-L-cysteine (R00894, EC 6.3.2.2). Catalysed by glutamate---cysteine ligase: ETEC_2884; glutamate---cysteine ligase / carboxylate-amine ligase: ETEC_0609.
2) gamma-L-Glutamyl-L-cysteine <=> Glutathione. ATP + gamma-L-Glutamyl-L-cysteine + Glycine <=> ADP + Orthophosphate + Glutathione (R00497, EC 6.3.2.3). Catalysed by glutathione synthase: ETEC_3137.

## Phosphate acetyltransferase-acetate kinase pathway, acetyl-CoA => acetate (module M00579, complete in this genome)
1) Acetyl-CoA <=> Acetyl phosphate. Acetyl-CoA + Orthophosphate <=> CoA + Acetyl phosphate (R00230, EC 2.3.1.8). Catalysed by phosphotransacetylase: ETEC_2562; phosphate acetyltransferase: ETEC_2432.
2) Acetyl phosphate <=> Acetate. ATP + Acetate <=> ADP + Acetyl phosphate (R00315, EC 2.7.2.1). Catalysed by acetate kinase: ETEC_2431.

## Glycogen degradation, glycogen => glucose-6P (module M00855, complete in this genome)
1) Starch <=> D-Glucose 1-phosphate. Starch + Orthophosphate <=> Amylose + D-Glucose 1-phosphate (R02111, EC 2.4.1.1). Catalysed by glycogen phosphorylase: ETEC_3667, ETEC_3677; 4-alpha-glucanotransferase: ETEC_3666; glycogen debranching enzyme: ETEC_3680.
2) D-Glucose 1-phosphate <=> D-Glucose 6-phosphate (R08639, EC 5.4.2.2). Catalysed by phosphoglucomutase: ETEC_0705.

## Proline degradation, proline => glutamate (module M00970, complete in this genome)
1) L-Proline <=> (S)-1-Pyrroline-5-carboxylate. L-Proline + Quinone <=> (S)-1-Pyrroline-5-carboxylate + Hydroquinone (R01253, EC 1.5.5.2). Catalysed by RHH-type transcriptional regulator, proline utilization regulon repressor / proline dehydrogenase / delta 1-pyrroline-5-carboxylate dehydrogenase: ETEC_1083.
2) (S)-1-Pyrroline-5-carboxylate <=> L-Glutamate 5-semialdehyde. L-Glutamate 5-semialdehyde <=> (S)-1-Pyrroline-5-carboxylate + H2O (R03314). Non-enzymatic.
3) L-Glutamate 5-semialdehyde <=> L-Glutamate. L-Glutamate 5-semialdehyde + NADP+ + H2O <=> L-Glutamate + NADPH + H+ (R13148, EC 1.2.1.88). Catalysed by RHH-type transcriptional regulator, proline utilization regulon repressor / proline dehydrogenase / delta 1-pyrroline-5-carboxylate dehydrogenase: ETEC_1083.

## GDP-L-Fuc biosynthesis, GDP-Man => GDP-L-Fuc (module M01016, complete in this genome)
1) GDP-mannose <=> GDP-4-dehydro-6-deoxy-D-mannose. GDP-mannose <=> GDP-4-dehydro-6-deoxy-D-mannose + H2O (R00888, EC 4.2.1.47). Catalysed by GDPmannose 4,6-dehydratase: ETEC_2196.
2) GDP-4-dehydro-6-deoxy-D-mannose <=> GDP-L-fucose. GDP-L-fucose + NADP+ <=> GDP-4-dehydro-6-deoxy-D-mannose + NADPH + H+ (R05692, EC 1.1.1.271). Catalysed by GDP-L-fucose synthase: ETEC_2195.

## UDP-ManNAcA biosynthesis, UDP-GlcNAc => UDP-ManNAcA (module M01014, complete in this genome)
1) UDP-N-acetyl-alpha-D-glucosamine <=> UDP-N-acetyl-D-mannosamine (R00420, EC 5.1.3.14). Catalysed by UDP-N-acetylglucosamine 2-epimerase (non-hydrolysing): ETEC_4068.
2) UDP-N-acetyl-D-mannosamine <=> UDP-N-acetyl-D-mannosaminouronate. UDP-N-acetyl-D-mannosamine + 2 NAD+ + H2O <=> UDP-N-acetyl-D-mannosaminouronate + 2 NADH + 2 H+ (R03317, EC 1.1.1.336). Catalysed by UDP-N-acetyl-D-mannosaminuronic acid dehydrogenase: ETEC_4069.

## Reductive pentose phosphate cycle (Calvin cycle) (module M00165, partly present)
1) CO2 + D-Ribulose 1,5-bisphosphate <=> 3-Phospho-D-glycerate. Reaction R00024. No gene is listed for this step.
2) 3-Phospho-D-glycerate <=> 3-Phospho-D-glyceroyl phosphate. Reaction R01512 (ETEC_3118), as in step 7 of module M00001.
3) 3-Phospho-D-glyceroyl phosphate <=> D-Glyceraldehyde 3-phosphate. Reaction R01061 (ETEC_1488, ETEC_1811), as in step 6 of module M00001.
4) D-Glyceraldehyde 3-phosphate <=> Glycerone phosphate. Reaction R01015 (ETEC_4188), as in step 5 of module M00001.
5) D-Glyceraldehyde 3-phosphate + Glycerone phosphate <=> D-Fructose 1,6-bisphosphate. Reaction R01068 (ETEC_3117, ETEC_2236), as in step 4 of module M00001.
6) D-Fructose 1,6-bisphosphate <=> D-Fructose 6-phosphate. Reaction R00762 (ETEC_3123, ETEC_4194, ETEC_4580), as in step 8 of module M00003.
7) D-Fructose 6-phosphate + D-Glyceraldehyde 3-phosphate <=> D-Erythrose 4-phosphate + D-Xylulose 5-phosphate. Reaction R01067 (ETEC_2569, ETEC_3127), as in step 8 of module M00004.
8) D-Erythrose 4-phosphate + Glycerone phosphate <=> Sedoheptulose 1,7-bisphosphate. Sedoheptulose 1,7-bisphosphate <=> Glycerone phosphate + D-Erythrose 4-phosphate (R01829, EC 4.1.2.13). Catalysed by fructose-bisphosphate aldolase, class II: ETEC_3117; fructose-bisphosphate aldolase, class I: ETEC_2236.
9) From the product of step 7: D-Erythrose 4-phosphate + D-Fructose 6-phosphate <=> Sedoheptulose 7-phosphate + D-Glyceraldehyde 3-phosphate. Reaction R08575 (ETEC_0008, ETEC_2568), as in step 7 of module M00004.
10) From the product of step 8: Sedoheptulose 1,7-bisphosphate <=> Sedoheptulose 7-phosphate. Reaction R01845. No gene is listed for this step.
11) Sedoheptulose 7-phosphate + D-Glyceraldehyde 3-phosphate <=> D-Ribose 5-phosphate + D-Xylulose 5-phosphate. Reaction R01641 (ETEC_2569, ETEC_3127), as in step 6 of module M00004.
12) D-Ribose 5-phosphate <=> D-Ribulose 5-phosphate. Reaction R01056 (ETEC_3106, ETEC_4400), as in step 5 of module M00004.
13) From the product of step 11: D-Xylulose 5-phosphate <=> D-Ribulose 5-phosphate. Reaction R01529 (ETEC_3636), as in step 4 of module M00004.
14) D-Ribulose 5-phosphate <=> D-Ribulose 1,5-bisphosphate. ATP + D-Ribulose 5-phosphate <=> ADP + D-Ribulose 1,5-bisphosphate (R01523, EC 2.7.1.19). Catalysed by phosphoribulokinase: ETEC_3606.

## Reductive citrate cycle (Arnon-Buchanan cycle) (module M00173, partly present)
1) Acetyl-CoA <=> Pyruvate. Reaction R01196 (ETEC_1452), as in the alternative to steps 1-3 of module M00307. Alternatively: Reaction R10866 (ETEC_1452), as in the alternative to steps 1-3 of module M00307.
2) Pyruvate <=> Phosphoenolpyruvate. ATP + Pyruvate + H2O <=> AMP + Phosphoenolpyruvate + Orthophosphate (R00199, EC 2.7.9.2). Catalysed by pyruvate, water dikinase: ETEC_1735.
3) Phosphoenolpyruvate <=> Oxaloacetate. Orthophosphate + Oxaloacetate <=> H2O + Phosphoenolpyruvate + CO2 (R00345, EC 4.1.1.31). Catalysed by phosphoenolpyruvate carboxylase: ETEC_4224.
4) Oxaloacetate <=> (S)-Malate. Reaction R00342 (ETEC_3497), as in step 10 of module M00009.
5) (S)-Malate <=> Fumarate. Reaction R01082 (ETEC_1708, ETEC_1646, ETEC_4432, ETEC_1645, ETEC_3122), as in step 9 of module M00009.
6) Fumarate <=> Succinate. Reaction R02164 (ETEC_0734, ETEC_0735, ETEC_0732, ETEC_0733, ETEC_4503, ETEC_4502, ETEC_4501, ETEC_4500), as in step 8 of module M00009.
7) Succinate <=> Succinyl-CoA. Reaction R00405 (ETEC_0739, ETEC_0738), as in step 7 of module M00009.
8) Succinyl-CoA <=> 2-Oxoglutarate. Reaction R01197. No gene is listed for this step.
9) 2-Oxoglutarate <=> Isocitrate. Reaction R00267 (ETEC_1260), as in step 3 of module M00009.
